One subsystem of ecoli_k12 (kshitijtandon/fisabio-gapseq-workshop), a genome-scale metabolic model of an organism or community that the file does not name: 3 reactions and 1 gene.

1. rxn03721, EC 3.1.8.1
   H2O + DNTP <-> H+ + PNP + DETP  (cytosol)
   Genes: NP_418289.1

2. rxn03837, EC 3.1.8.1
   H2O + Paraoxon <-> H+ + PNP + Diethylphosphoric acid  (cytosol)
   Genes: NP_418289.1

3. rxn11584, EC 3.1.8.1
   H2O + Aryl dialkyl phosphate <-> H+ + Phenol + Dialkyl phosphate  (cytosol)
   Genes: NP_418289.1

Subsystem: chlorpyrifos degradation